One subsystem of Salinibacter ruber DSM 13855 SEED model (ModelSEED/ProjectNotebooks), a genome-scale metabolic model of Salinibacter ruber DSM 13855: 13 reactions and 11 genes.

- NAD + 3-Isopropylmalate ⇌ NADH + H+ + 2-isopropyl-3-oxosuccinate in the cytosol. 3-Isopropylmalate:NAD+ oxidoreductase (EC 1.1.1.85), encoded by peg.2030.
- NADP + 2,3-Dihydroxy-3-methylvalerate ⇌ NADPH + H+ + (R)-3-Hydroxy-3-methyl-2-oxopentanoate in the cytosol. (R)-2,3-Dihydroxy-3-methylpentanoate:NADP+ oxidoreductase (EC 1.1.1.86), encoded by peg.2029.
- 2-Aceto-2-hydroxybutanoate ⇌ (R)-3-Hydroxy-3-methyl-2-oxopentanoate in the cytosol. (S)-2-Aceto-2-hydroxybutanoate:NADP+ oxidoreductase (isomerizing) (EC 1.1.1.86), encoded by peg.2029.
- ALCTT ⇌ 2-Oxo-3-hydroxyisovalerate in the cytosol. 2-Acetolactate methylmutase (EC 5.4.99.3), encoded by peg.2029.
- NADP + 2,3-Dihydroxy-isovalerate ⇌ NADPH + H+ + 2-Oxo-3-hydroxyisovalerate in the cytosol. (R)-2,3-Dihydroxy-3-methylbutanoate:NADP+ oxidoreductase (EC 1.1.1.86), encoded by peg.2029.
- L-Threonine → NH3 + 2-Oxobutyrate in the cytosol. L-threonine ammonia-lyase (EC 4.3.1.19), encoded by (peg.1188) or (peg.2166).
- 2-Oxobutyrate + 2-Hydroxyethyl-ThPP ⇌ TPP + 2-Aceto-2-hydroxybutanoate in the cytosol. (S)-2-Aceto-2-hydroxybutanoate pyruvate-lyase (carboxylating) (EC 2.2.1.6), encoded by peg.2027 and peg.2028.
- TPP + ALCTT ⇌ Pyruvate + 2-Hydroxyethyl-ThPP in the cytosol. 2-Acetolactate pyruvate-lyase (carboxylating) (EC 2.2.1.6), encoded by peg.2027 and peg.2028.
- 3-Isopropylmalate ⇌ H2O + 2-Isopropylmaleate in the cytosol. 3-Isopropylmalate hydro-lyase (EC 4.2.1.33), encoded by peg.2032 and peg.2034.
- 2-Isopropylmalate ⇌ H2O + 2-Isopropylmaleate in the cytosol. 2-Isopropylmalate hydro-lyase (EC 4.2.1.33), encoded by peg.2032 and peg.2034.
- 2,3-Dihydroxy-isovalerate → H2O + 3-Methyl-2-oxobutanoate in the cytosol. 2,3-Dihydroxy-3-methylbutanoate hydro-lyase (EC 4.2.1.9), encoded by peg.2035.
- H2O + Acetyl-CoA + 3-Methyl-2-oxobutanoate → CoA + H+ + 2-Isopropylmalate in the cytosol. 3-Carboxy-3-hydroxy-4-methylpentanoate 3-methyl-2-oxobutanoate-lyase (EC 2.3.3.13), encoded by (peg.2031) or (peg.2036).
- 2,3-Dihydroxy-3-methylvalerate → H2O + 3MOP in the cytosol. (R)-2,3-Dihydroxy-3-methylpentanoate hydro-lyase (EC 4.2.1.9), encoded by peg.2035.

Genes: peg.2027, peg.2028, peg.2032, peg.2034, peg.2030, peg.2031, peg.2036, peg.2029, peg.1188, peg.2166, peg.2035

Subsystem: Branched-Chain Amino Acid Biosynthesis